One subsystem of Path2Models BMID000000142546, a genome-scale metabolic model of Rhodospirillum rubrum F11: 24 reactions and 18 genes.
The model assigns no subsystems; reactions are grouped by the KEGG pathway of their KEGG reaction, so a group may be only a fragment of its pathway. Arrows are two-way because the pipeline did not curate directions.

1. R03898, EC 4.2.1.35
   H2O + citraconate(2-) ⇌ D-erythro-3-methylmalate(2-)  (intracellular)
   Genes: F11_06160 or F11_06165
   KEGG R03898

2. (2R,3S)-3-methylmalate:NAD+ oxidoreductase, EC 1.1.1.85, 1.1.1.n5
   NADH(2-) + CO(2) + 2-oxobutanoate ⇌ D-erythro-3-methylmalate(2-) + NAD(+)  (intracellular)
   Genes: F11_06170
   KEGG R00994

3. L-leucine:NAD+ oxidoreductase (deaminating), EC 1.4.1.9
   H(+) + NADH(2-) + NH4(+) + 4-methyl-2-oxopentanoate ⇌ L-leucine zwitterion + H2O + NAD(+)  (intracellular)
   Genes: F11_05355 or F11_01515 or F11_02605 or F11_05830 or F11_11440
   KEGG R01088

4. L-Leucine:2-oxoglutarate aminotransferase, EC 2.6.1.42, 2.6.1.6, 2.6.1.67
   4-methyl-2-oxopentanoate + L-glutamate ⇌ L-leucine zwitterion + 2-oxoglutarate  (intracellular)
   Genes: F11_01515 or F11_02605 or F11_05830 or F11_11440 or F11_05355
   KEGG R01090

5. L-Valine:2-oxoglutarate aminotransferase, EC 2.6.1.42, 2.6.1.6
   3-methyl-2-oxobutanoate + L-glutamate ⇌ L-valine zwitterion + 2-oxoglutarate  (intracellular)
   Genes: F11_01515 or F11_02605 or F11_05830 or F11_11440 or F11_05355
   KEGG R01214

6. L-Isoleucine:2-oxoglutarate aminotransferase, EC 2.6.1.42, 2.6.1.67
   2-oxoglutarate + L-isoleucine zwitterion ⇌ (S)-3-methyl-2-oxovalerate + L-glutamate  (intracellular)
   Genes: F11_01515 or F11_02605 or F11_05830 or F11_11440 or F11_05355
   KEGG R02199

7. (R)-2,3-Dihydroxy-3-methylpentanoate hydro-lyase, EC 4.2.1.9
   H2O + (S)-3-methyl-2-oxovalerate ⇌ (2R,3R)-2,3-dihydroxy-3-methylpentanoate  (intracellular)
   Genes: F11_09190
   KEGG R05070

8. (R)-2,3-Dihydroxy-3-methylpentanoate:NADP+ oxidoreductase (isomerizing), EC 1.1.1.86
   H(+) + (R)-3-hydroxy-3-methyl-2-oxopentanoate + NADPH ⇌ (2R,3R)-2,3-dihydroxy-3-methylpentanoate + NADP(+)  (intracellular)
   Genes: F11_02410
   KEGG R05068

9. (R)-2,3-Dihydroxy-3-methylbutanoate:NADP+ oxidoreductase (isomerizing), EC 1.1.1.86
   H(+) + 3-hydroxy-3-methyl-2-oxobutanoate + NADPH ⇌ NADP(+) + 2,3-dihydroxy-3-methylbutanoate  (intracellular)
   Genes: F11_02410
   KEGG R04440

10. 2,3-Dihydroxy-3-methylbutanoate hydro-lyase, EC 4.2.1.9
   2,3-dihydroxy-3-methylbutanoate ⇌ H2O + 3-methyl-2-oxobutanoate  (intracellular)
   Genes: F11_09190
   KEGG R01209, R04441

11. acetyl-CoA:3-methyl-2-oxobutanoate C-acetyltransferase (thioester-hydrolysing, carboxymethyl-forming), EC 2.3.3.13, 4.1.3.12
   H2O + acetyl-CoA(4-) + 3-methyl-2-oxobutanoate ⇌ H(+) + CoA + (2S)-2-isopropylmalate(2-)  (intracellular)
   Genes: F11_03560 or F11_07550 or F11_09910
   KEGG R01213

12. 2-Isopropylmalate hydro-lyase, EC 4.2.1.33
   (2S)-2-isopropylmalate(2-) ⇌ 2-isopropylmaleate(2-) + H2O  (intracellular)
   Genes: F11_06160 or F11_06165
   KEGG R03968

13. 3-Isopropylmalate hydro-lyase, EC 4.2.1.33
   (2R,3S)-3-isopropylmalate(2-) ⇌ 2-isopropylmaleate(2-) + H2O  (intracellular)
   Genes: F11_06160 or F11_06165
   KEGG R04001

14. L-Valine:NAD+ oxidoreductase(deaminating), EC 1.4.1.23, 1.4.1.9
   H(+) + NADH(2-) + NH4(+) + 3-methyl-2-oxobutanoate ⇌ L-valine zwitterion + H2O + NAD(+)  (intracellular)
   Genes: F11_05355 or F11_01515 or F11_02605 or F11_05830 or F11_11440
   KEGG R01434

15. 3-Isopropylmalate:NAD+ oxidoreductase, EC 1.1.1.85
   H(+) + NADH(2-) + (2S)-2-isopropyl-3-oxosuccinate(2-) ⇌ NAD(+) + (2R,3S)-3-isopropylmalate(2-)  (intracellular)
   Genes: F11_06170
   KEGG R04426

16. L-Isoleucine:NAD+ oxidoreductase(deaminating), EC 1.4.1.9
   H2O + L-isoleucine zwitterion + NAD(+) ⇌ H(+) + NADH(2-) + NH4(+) + (S)-3-methyl-2-oxovalerate  (intracellular)
   Genes: F11_05355 or F11_01515 or F11_02605 or F11_05830 or F11_11440
   KEGG R02196

17. L-threonine ammonia-lyase (2-oxobutanoate-forming), EC 4.3.1.19
   NH4(+) + 2-oxobutanoate ⇌ L-threonine zwitterion  (intracellular)
   Genes: F11_03315 or F11_14750
   KEGG R00996

18. L-Valine:pyruvate aminotransferase, EC 2.6.1.66
   3-methyl-2-oxobutanoate + L-alanine zwitterion ⇌ L-valine zwitterion + pyruvate  (intracellular)
   Genes: F11_01515 or F11_02605 or F11_05355 or F11_05830 or F11_11440
   KEGG R01215

19. pyruvate:2-oxobutanoate acetaldehydetransferase (decarboxylating), EC 2.2.1.6, 4.1.3.18
   H(+) + 2-oxobutanoate + pyruvate ⇌ (S)-2-hydroxy-2-ethyl-3-oxobutanoate + CO(2)  (intracellular)
   Genes: F11_01435 or F11_02400 or F11_02405
   KEGG R08648

20. (S)-2-Aceto-2-hydroxybutanoate:NADP+ oxidoreductase (isomerizing), EC 1.1.1.86, 5.4.99.3
   (S)-2-hydroxy-2-ethyl-3-oxobutanoate ⇌ (R)-3-hydroxy-3-methyl-2-oxopentanoate  (intracellular)
   Genes: F11_02410
   KEGG R05069

21. pyruvate:pyruvate acetaldehydetransferase (decarboxylating), EC 2.2.1.6, 4.1.3.18
   H(+) + 2 pyruvate ⇌ CO(2) + 2-acetyllactate  (intracellular)
   Genes: F11_01435 or F11_02400 or F11_02405
   KEGG R00006, R00226

22. 2-Acetolactate methylmutase, EC 1.1.1.86, 5.4.99.3
   3-hydroxy-3-methyl-2-oxobutanoate ⇌ 2-acetyllactate  (intracellular)
   Genes: F11_02410
   KEGG R03052, R05071

23. R01652, EC 1.1.1.85
   H(+) + (2S)-2-isopropyl-3-oxosuccinate(2-) ⇌ CO(2) + 4-methyl-2-oxopentanoate  (intracellular)
   Genes: F11_06170
   KEGG R01652

24. (R)-2-Methylmalate hydro-lyase, EC 4.2.1.35
   H2O + citraconate(2-) ⇌ D-citramalate(2-)  (intracellular)
   Genes: F11_06160 or F11_06165
   KEGG R03896

Genes: F11_03315, F11_14750, F11_05355, F11_01515, F11_02605, F11_05830, F11_11440, F11_06160, F11_06165, F11_06170, F11_02410, F11_03560, F11_07550, F11_09910, F11_09190, F11_01435, F11_02400, F11_02405

Subsystem: Valine, leucine and isoleucine biosynthesis